A KEGG organism pathway
Organism: Lactococcus lactis subsp. cremoris MG1363 (Prokaryotes > Bacteria > Bacilli > Lactococcus)
Genes are placed on KEGG's reference pathway by orthology. The organism may not use every step.

Reaction sequence 1
Step 1: D-Fructose 6-phosphate => D-Glucosamine 6-phosphate. L-Glutamine + D-Fructose 6-phosphate <=> L-Glutamate + D-Glucosamine 6-phosphate (R00768, EC 2.6.1.16). Catalysed by glutamine---fructose-6-phosphate transaminase (isomerizing): glmS (llmg_1516).
Step 2: D-Glucosamine 6-phosphate => alpha-D-Glucosamine 1-phosphate. alpha-D-Glucosamine 1-phosphate <=> D-Glucosamine 6-phosphate (R02060, EC 5.4.2.10). Catalysed by phosphoglucosamine mutase: femD (llmg_0451).
Step 3: alpha-D-Glucosamine 1-phosphate => N-Acetyl-alpha-D-glucosamine 1-phosphate. Acetyl-CoA + alpha-D-Glucosamine 1-phosphate <=> CoA + N-Acetyl-alpha-D-glucosamine 1-phosphate (R05332, EC 2.3.1.157). Catalysed by bifunctional UDP-N-acetylglucosamine pyrophosphorylase / glucosamine-1-phosphate N-acetyltransferase: glmU (llmg_2076).
Step 4: N-Acetyl-alpha-D-glucosamine 1-phosphate => UDP-N-acetyl-alpha-D-glucosamine. UTP + N-Acetyl-alpha-D-glucosamine 1-phosphate <=> Diphosphate + UDP-N-acetyl-alpha-D-glucosamine (R00416, EC 2.7.7.23). Catalysed by bifunctional UDP-N-acetylglucosamine pyrophosphorylase / glucosamine-1-phosphate N-acetyltransferase: glmU.
Step 5: UDP-N-acetyl-alpha-D-glucosamine => UDP-N-acetyl-3-(1-carboxyvinyl)-D-glucosamine. Phosphoenolpyruvate + UDP-N-acetyl-alpha-D-glucosamine <=> UDP-N-acetyl-3-(1-carboxyvinyl)-D-glucosamine + Orthophosphate (R00660, EC 2.5.1.7). Catalysed by UDP-N-acetylglucosamine 1-carboxyvinyltransferase: murA1 (llmg_0326), murA2 (llmg_0517).
Step 6: UDP-N-acetyl-3-(1-carboxyvinyl)-D-glucosamine => UDP-N-acetylmuramate. UDP-N-acetylmuramate + NAD+ <=> UDP-N-acetyl-3-(1-carboxyvinyl)-D-glucosamine + NADH + H+ (R03191, EC 1.3.1.98). Catalysed by UDP-N-acetylmuramate dehydrogenase: murB (llmg_1329). Alternatively: UDP-N-acetylmuramate + NADP+ <=> UDP-N-acetyl-3-(1-carboxyvinyl)-D-glucosamine + NADPH + H+ (R03192, EC 1.3.1.98). Catalysed by UDP-N-acetylmuramate dehydrogenase: murB.

Reaction sequence 2
Step 1: D-Glucose 1-phosphate => dTDP-glucose. dTTP + D-Glucose 1-phosphate <=> Diphosphate + dTDP-glucose (R02328, EC 2.7.7.24). Catalysed by glucose-1-phosphate thymidylyltransferase: rmlA (llmg_0206).
Step 2: dTDP-glucose => dTDP-4-oxo-6-deoxy-D-glucose. dTDP-glucose <=> dTDP-4-oxo-6-deoxy-D-glucose + H2O (R06513, EC 4.2.1.46). Catalysed by dTDP-glucose 4,6-dehydratase: rmlB (llmg_0209).
Step 3: dTDP-4-oxo-6-deoxy-D-glucose <=> dTDP-4-dehydro-beta-L-rhamnose (R06514, EC 5.1.3.13). Catalysed by dTDP-4-dehydrorhamnose 3,5-epimerase: rmlC (llmg_0207).
Step 4: dTDP-4-dehydro-beta-L-rhamnose => dTDP-L-rhamnose. dTDP-L-rhamnose + NADP+ <=> dTDP-4-dehydro-beta-L-rhamnose + NADPH + H+ (R02777, EC 1.1.1.133). Catalysed by dTDP-4-dehydrorhamnose reductase: rmlD (llmg_0210).

Reaction sequence 3
Step 1: alpha-D-Galactose => alpha-D-Galactose 1-phosphate. ATP + alpha-D-Galactose <=> ADP + alpha-D-Galactose 1-phosphate (R01092, EC 2.7.1.6). Catalysed by galactokinase: galK (llmg_2235).
Step 2: alpha-D-Galactose 1-phosphate => UDP-alpha-D-galactose. UDP-glucose + alpha-D-Galactose 1-phosphate <=> D-Glucose 1-phosphate + UDP-alpha-D-galactose (R00955, EC 2.7.7.12). Catalysed by UDPglucose--hexose-1-phosphate uridylyltransferase: galT (llmg_2234).

Reaction sequence 4
Step 1: UDP-glucose <=> UDP-alpha-D-galactose (R00291, EC 5.1.3.2). Catalysed by UDP-glucose 4-epimerase: llmg_2003, galE (llmg_2233).
Step 2: UDP-alpha-D-galactose <=> UDP-alpha-D-galactofuranose (R00505, EC 5.4.99.9). Catalysed by UDP-galactopyranose mutase: glf1 (llmg_0224).

Reaction sequence 5 (genes listed for only part of it)
Step 1: Sedoheptulose 7-phosphate <=> D-glycero-alpha-D-manno-Heptose 7-phosphate (R09769, EC 5.3.1.28). Catalysed by D-sedoheptulose 7-phosphate isomerase: gmhA (llmg_2346).
Step 2: D-glycero-alpha-D-manno-Heptose 7-phosphate => D-glycero-alpha-D-manno-Heptose 1,7-bisphosphate. D-glycero-alpha-D-manno-Heptose 7-phosphate + ATP <=> D-glycero-alpha-D-manno-Heptose 1,7-bisphosphate + ADP (R09770, EC 2.7.1.168). Catalysed by D-glycero-alpha-D-manno-heptose-7-phosphate kinase: llmg_2347.
Step 3: D-glycero-alpha-D-manno-Heptose 1,7-bisphosphate => D-glycero-alpha-D-manno-Heptose 1-phosphate. D-glycero-alpha-D-manno-Heptose 1,7-bisphosphate + H2O <=> D-glycero-alpha-D-manno-Heptose 1-phosphate + Orthophosphate (R09771, EC 3.1.3.83). Catalysed by D-glycero-D-manno-heptose 1,7-bisphosphate phosphatase: llmg_2345.
Step 4: D-glycero-alpha-D-manno-Heptose 1-phosphate => GDP-D-glycero-alpha-D-manno-heptose. Reaction R09772. No gene is listed for this step.

Reaction sequence 6 (genes listed for only part of it)
Step 1: alpha-D-Glucose => alpha-D-Glucose 6-phosphate. ATP + alpha-D-Glucose <=> ADP + alpha-D-Glucose 6-phosphate (R01786, EC 2.7.1.2). Catalysed by glucokinase: glk (llmg_2299).
Step 2: alpha-D-Glucose 6-phosphate => D-Glucose 1-phosphate. Reaction R00959. No gene is listed for this step.
Step 3: D-Glucose 1-phosphate => UDP-glucose. UTP + D-Glucose 1-phosphate <=> Diphosphate + UDP-glucose (R00289, EC 2.7.7.9). Catalysed by UTP--glucose-1-phosphate uridylyltransferase: galU (llmg_1113).

Further reactions
* Sedoheptulose 7-phosphate <=> D-glycero-beta-D-manno-Heptose 7-phosphate (R05645, EC 5.3.1.28). Catalysed by D-sedoheptulose 7-phosphate isomerase: gmhA.
* D-glycero-beta-D-manno-Heptose 1,7-bisphosphate => D-glycero-beta-D-manno-Heptose 1-phosphate. D-glycero-beta-D-manno-Heptose 1,7-bisphosphate + H2O <=> D-glycero-beta-D-manno-Heptose 1-phosphate + Orthophosphate (R05647, EC 3.1.3.82). Catalysed by D-glycero-D-manno-heptose 1,7-bisphosphate phosphatase: llmg_2345.
* D-Fructose 6-phosphate <=> D-Mannose 6-phosphate. D-Mannose 6-phosphate <=> D-Fructose 6-phosphate (R00772, EC 5.3.1.8). Catalysed by mannose-6-phosphate isomerase: pmi (llmg_1789).
* UDP-glucose => UDP-glucuronate. UDP-glucose + H2O + 2 NAD+ <=> UDP-glucuronate + 2 NADH + 2 H+ (R00286, EC 1.1.1.22). Catalysed by UDPglucose 6-dehydrogenase: ugd (llmg_1616).
* D-Glucose 1-phosphate => ADP-glucose. ATP + D-Glucose 1-phosphate <=> Diphosphate + ADP-glucose (R00948, EC 2.7.7.27). Catalysed by glucose-1-phosphate adenylyltransferase: glgD (llmg_1873), glgC (llmg_1874).
* alpha-D-Glucose 6-phosphate <=> D-Fructose 6-phosphate (R13199, EC 5.3.1.9). Catalysed by glucose-6-phosphate isomerase: pgiA (llmg_2448).
* UDP-L-arabinose <=> UDP-L-arabinofuranose (R09009, EC 5.4.99.9). Catalysed by UDP-galactopyranose mutase: glf1.
* D-Fructose => D-Fructose 6-phosphate. ATP + D-Fructose <=> ADP + D-Fructose 6-phosphate (R00760, EC 2.7.1.4). Catalysed by fructokinase: scrK (llmg_1006).

This pathway is Biosynthesis of nucleotide sugars - Lactococcus lactis subsp. cremoris MG1363.
KEGG pathway llm01250
Class: Pathway map

Modules complete in this genome
* UDP-Gal biosynthesis, Gal => UDP-Gal (M00554)
* dTDP-L-Rha biosynthesis, Glc-1P => dTDP-L-Rha (M00793)
* UDP-GlcNAc biosynthesis, prokaryotes, Fru-6P => UDP-GlcNAc (M00909)
* UDP-MurNAc biosynthesis, Fru-6P => UDP-MurNAc (M00995)
* UDP-Galf biosynthesis, UDP-Glc => UDP-Galf (M01004)
